AGORA 1.03 Anaerotruncus colihominis DSM 17241: Methionine and cysteine metabolism
Organism: Anaerotruncus colihominis DSM 17241
13 reactions and 16 genes.

- S-Adenosyl-L-homocysteine + H2O <=> Adenine + S-Ribosyl-L-homocysteine in the cytosol. S-adenosylhomocysteine nucleosidase reversible (EC 3.2.2.9), encoded by 445972.6.peg.2509.
- S-Ribosyl-L-homocysteine => 4,5-dihydroxy-2,3-pentanedione + L-homocysteine in the cytosol. S-ribosylhomocysteine cleavage enzyme (EC 4.4.1.21), encoded by 445972.6.peg.2213.
- O-Acetyl-L-homoserine + Reduced thioredoxin + thiosulfate(2-) <=> acetate + H+ + L-homocysteine + Sulfite + Oxidized thioredoxin in the cytosol. O-Acetyl-L-homoserine acetate-lyase, encoded by 445972.6.peg.2839 or 445972.6.peg.3224 or 445972.6.peg.3565.
- O-Acetyl-L-serine + Reduced thioredoxin + thiosulfate(2-) <=> acetate + L-cysteine + H+ + Sulfite + Oxidized thioredoxin in the cytosol. cysteine synthase (Thiosulfate), encoded by 445972.6.peg.2841 or 445972.6.peg.782.
- 5-Methyltetrahydrofolate + L-homocysteine => H+ + L-methionine + 5,6,7,8-Tetrahydrofolate in the cytosol. Methionine Synthase (EC 2.1.1.13), encoded by 445972.6.peg.3249.
- ATP + H2O + L-methionine => S-Adenosyl-L-methionine + phosphate + Diphosphate in the cytosol. Methionine Adenosyltransferase (EC 2.5.1.6), encoded by 445972.6.peg.47.
- O-Acetyl-L-homoserine + Hydrogen sulfide => acetate + H+ + L-homocysteine in the cytosol. O-acetylhomoserine (thiol)-lyase (EC 2.5.1.49), encoded by 445972.6.peg.2839 or 445972.6.peg.3224 or 445972.6.peg.3565.
- L-cystathionine + H2O => L-homocysteine + Ammonium + pyruvate in the cytosol. cystathionine b-lyase (EC 4.4.1.8), encoded by 445972.6.peg.2043.
- L-homoserine + Succinyl-CoA => CoA + O-Succinyl-L-homoserine in the cytosol. homoserine O-succinyltransferase (EC 2.3.1.46), encoded by 445972.6.peg.329.
- Hydrogen sulfide + O-Succinyl-L-homoserine => H+ + L-homocysteine + Succinate in the cytosol. O-succinylhomoserine lyase (H2S), irreversible (EC 2.5.1.-, 2.5.1.48), encoded by 445972.6.peg.2839 or 445972.6.peg.3224 or 445972.6.peg.3565.
- Acetyl-CoA + L-serine => O-Acetyl-L-serine + CoA in the cytosol. Serine acetyltransferase (EC 2.3.1.30), encoded by 445972.6.peg.3022 or 445972.6.peg.3271 or 445972.6.peg.763.
- O-Acetyl-L-serine + Hydrogen sulfide => acetate + L-cysteine + H+ in the cytosol. cysteine synthase (EC 2.5.1.47, 2.5.1.65), encoded by 445972.6.peg.2841 or 445972.6.peg.782.
- L-serine => Ammonium + pyruvate in the cytosol. L-Serine Ammonia-Lyase Ec:4.3.1.17, encoded by 445972.6.peg.660 and 445972.6.peg.661.